Pathway: Metabolic pathways - Polaribacter vadi (part 6 of 7)
KEGG pathway pob01100
Organism: Polaribacter vadi (Prokaryotes > Bacteria > Bacteroidota > Polaribacter)
Derived from the reference map by orthology, which does not show that the pathway is active here.

[Further reactions]
  D-Ribulose 5-phosphate <=> D-Ribulose. ATP + D-Ribulose <=> ADP + D-Ribulose 5-phosphate (R01526, EC 2.7.1.16). Catalysed by L-ribulokinase: LPB03_06555.
  GTP <=> Guanosine 3'-diphosphate 5'-triphosphate. ATP + GTP <=> AMP + Guanosine 3'-diphosphate 5'-triphosphate (R00429, EC 2.7.6.5). Catalysed by GTP diphosphokinase / guanosine-3',5'-bis(diphosphate) 3'-diphosphatase: LPB03_04160.
  Guanosine 3'-diphosphate 5'-triphosphate <=> Guanosine 3',5'-bis(diphosphate). Guanosine 3'-diphosphate 5'-triphosphate + H2O <=> Guanosine 3',5'-bis(diphosphate) + Orthophosphate (R03409, EC 3.6.1.11, 3.6.1.40). Catalysed by exopolyphosphatase / guanosine-5'-triphosphate,3'-diphosphate pyrophosphatase: LPB03_15755.
  Guanosine 3',5'-bis(diphosphate) <=> GDP. Guanosine 3',5'-bis(diphosphate) + H2O <=> GDP + Diphosphate (R00336, EC 3.1.7.2). Catalysed by GTP diphosphokinase / guanosine-3',5'-bis(diphosphate) 3'-diphosphatase: LPB03_04160.
  GDP <=> GTP. GTP + Pyruvate <=> GDP + Phosphoenolpyruvate (R00430, EC 2.7.1.40). Catalysed by pyruvate kinase: LPB03_11435.
  Xanthosine 5'-phosphate <=> Xanthosine. Xanthosine 5'-phosphate + H2O <=> Xanthosine + Orthophosphate (R02719, EC 3.1.3.5). Catalysed by 5'-nucleotidase: LPB03_03125; 5'/3'-nucleotidase: LPB03_07650.
  Xanthosine <=> Xanthine. Xanthosine + Orthophosphate <=> Xanthine + alpha-D-Ribose 1-phosphate (R02297, EC 2.4.2.1). Catalysed by purine-nucleoside phosphorylase: LPB03_08045; purine-nucleoside phosphorylase: LPB03_04845.
  dGTP <=> dGMP. dGTP + H2O <=> dGMP + Diphosphate (R01855, EC 3.6.1.-). Catalysed by XTP/dITP diphosphohydrolase: LPB03_01455.
  dGTP <=> Deoxyguanosine. dGTP + H2O <=> Deoxyguanosine + Triphosphate (R01856, EC 3.1.5.1). Catalysed by dGTPase: LPB03_14445.
  Deoxyguanosine <=> dGMP. dGMP + H2O <=> Deoxyguanosine + Orthophosphate (R01968, EC 3.1.3.5). Catalysed by 5'-nucleotidase: LPB03_03125; 5'/3'-nucleotidase: LPB03_07650.
  Deoxyguanosine <=> Guanine. Deoxyguanosine + Orthophosphate <=> Guanine + 2-Deoxy-D-ribose 1-phosphate (R01969, EC 2.4.2.1). Catalysed by purine-nucleoside phosphorylase: LPB03_08045; purine-nucleoside phosphorylase: LPB03_04845.
  Dihydrofolate <=> Folate. Dihydrofolate + NAD+ <=> Folate + NADH + H+ (R02235, EC 1.5.1.3). Catalysed by dihydrofolate reductase: LPB03_07450.
  Folate <=> Tetrahydrofolate. Tetrahydrofolate + 2 NAD+ <=> Folate + 2 NADH + 2 H+ (R00937, EC 1.5.1.3). Catalysed by dihydrofolate reductase: LPB03_07450.
  Tetrahydrofolate <=> 10-Formyltetrahydrofolate. 10-Formyltetrahydrofolate + H2O <=> Formate + Tetrahydrofolate (R00944, EC 3.5.1.10). Catalysed by formyltetrahydrofolate deformylase: LPB03_16165.
  Folinic acid <=> 5,10-Methenyltetrahydrofolate. ATP + Folinic acid + H+ <=> ADP + Orthophosphate + 5,10-Methenyltetrahydrofolate (R02301, EC 6.3.3.2). Catalysed by 5-formyltetrahydrofolate cyclo-ligase: LPB03_07315.
  Tetrahydrofolate <=> 10-Formyltetrahydrofolate. L-Methionyl-tRNA + 10-Formyltetrahydrofolate <=> Tetrahydrofolate + N-Formylmethionyl-tRNA (R03940, EC 2.1.2.9). Catalysed by methionyl-tRNA formyltransferase: LPB03_00220.
  Tetrahydrofolate <=> 5,10-Methenyltetrahydrofolate. 5'-Phosphoribosylglycinamide + 5,10-Methenyltetrahydrofolate + H2O <=> 5'-Phosphoribosyl-N-formylglycinamide + Tetrahydrofolate (R04326, EC 2.1.2.2). Catalysed by phosphoribosylglycinamide formyltransferase 1: LPB03_11410.
  Folate <=> Tetrahydrofolate. Tetrahydrofolate + 2 NADP+ <=> Folate + 2 NADPH + 2 H+ (R00940, EC 1.5.1.3). Catalysed by dihydrofolate reductase: LPB03_07450.
  Dihydrofolate <=> Folate. Dihydrofolate + NADP+ <=> Folate + NADPH + H+ (R02236, EC 1.5.1.3). Catalysed by dihydrofolate reductase: LPB03_07450.
  L-Methionine <=> Methanethiol. O-Acetyl-L-homoserine + Methanethiol <=> L-Methionine + Acetate (R00651, EC 2.5.1.49). Catalysed by O-acetylhomoserine (thiol)-lyase: LPB03_13945.
  Thiosulfate <=> Sulfite. Thiosulfate + Cyanide ion <=> Sulfite + Thiocyanate (R01931, EC 2.8.1.1). Catalysed by thiosulfate/3-mercaptopyruvate sulfurtransferase: LPB03_01430; thiosulfate sulfurtransferase: LPB03_08900.
  Adenosine <=> Adenine. Adenosine + Orthophosphate <=> Adenine + alpha-D-Ribose 1-phosphate (R01561, EC 2.4.2.1). Catalysed by purine-nucleoside phosphorylase: LPB03_08045; purine-nucleoside phosphorylase: LPB03_04845.
  dATP <=> dADP. dATP + Pyruvate <=> dADP + Phosphoenolpyruvate (R01138, EC 2.7.1.40). Catalysed by pyruvate kinase: LPB03_11435.
  dADP <=> dAMP. ATP + dAMP <=> ADP + dADP (R01547, EC 2.7.4.3). Catalysed by adenylate kinase: LPB03_15130.
  dAMP <=> Deoxyadenosine. dAMP + H2O <=> Deoxyadenosine + Orthophosphate (R02088, EC 3.1.3.5). Catalysed by 5'-nucleotidase: LPB03_03125; 5'/3'-nucleotidase: LPB03_07650.
  Deoxyadenosine <=> Adenine. Deoxyadenosine + Orthophosphate <=> Adenine + 2-Deoxy-D-ribose 1-phosphate (R02557, EC 2.4.2.1). Catalysed by purine-nucleoside phosphorylase: LPB03_08045; purine-nucleoside phosphorylase: LPB03_04845.
  dAMP <=> Deoxyadenosine. ATP + Deoxyadenosine <=> ADP + dAMP (R02089, EC 2.7.1.76). Catalysed by deoxyadenosine/deoxycytidine kinase: LPB03_14705.
  L-Methionine <=> Methanethiol. L-Methionine + H2O <=> Methanethiol + Ammonia + 2-Oxobutanoate (R00654, EC 4.4.1.11). Catalysed by methionine-gamma-lyase: LPB03_14235.
  L-Methionine <=> L-Methionine S-oxide. L-Methionine + Thioredoxin disulfide + H2O <=> L-Methionine S-oxide + Thioredoxin (R02025, EC 1.8.4.14). Catalysed by L-methionine (R)-S-oxide reductase: LPB03_13700.
  Cob(I)yrinate a,c diamide <=> Adenosyl cobyrinate a,c diamide. Cob(I)yrinate a,c diamide + ATP <=> Adenosyl cobyrinate a,c diamide + Triphosphate (R05220, EC 2.5.1.17). Catalysed by cob(I)alamin adenosyltransferase: LPB03_01515.
  Hypoxanthine <=> Adenine. Adenine + H2O <=> Hypoxanthine + Ammonia (R01244, EC 3.5.4.2). Catalysed by adenine deaminase: LPB03_07300.
  Hypoxanthine <=> Deoxyinosine. Deoxyinosine + Orthophosphate <=> Hypoxanthine + 2-Deoxy-D-ribose 1-phosphate (R02748, EC 2.4.2.1). Catalysed by purine-nucleoside phosphorylase: LPB03_08045; purine-nucleoside phosphorylase: LPB03_04845.
  IMP <=> GMP. IMP + Ammonia + NADP+ <=> GMP + NADPH + H+ (R01134, EC 1.7.1.7). Catalysed by GMP reductase: LPB03_02550.
  Dimethylallyl diphosphate <=> tRNA containing 6-isopentenyladenosine. Dimethylallyl diphosphate + tRNA adenine <=> Diphosphate + tRNA containing 6-isopentenyladenosine (R01122, EC 2.5.1.75). Catalysed by tRNA dimethylallyltransferase: LPB03_03355.
  3-Methyl-2-oxobutanoic acid <=> [Dihydrolipoyllysine-residue (2-methylpropanoyl)transferase] S-(2-methylpropanoyl)dihydrolipoyllysine. 3-Methyl-2-oxobutanoic acid + Enzyme N6-(lipoyl)lysine <=> [Dihydrolipoyllysine-residue (2-methylpropanoyl)transferase] S-(2-methylpropanoyl)dihydrolipoyllysine + CO2 (R01701, EC 1.2.4.4). Catalysed by 2-oxoisovalerate dehydrogenase E1 component: LPB03_02855.
  2-Oxobutanoate <=> 2-(alpha-Hydroxypropyl)thiamine diphosphate. 2-Oxobutanoate + Thiamin diphosphate <=> 2-(alpha-Hydroxypropyl)thiamine diphosphate + CO2 (R10996, EC 1.2.4.4). Catalysed by 2-oxoisovalerate dehydrogenase E1 component: LPB03_02855.
  2-(alpha-Hydroxypropyl)thiamine diphosphate <=> Enzyme N6-(S-propyldihydrolipoyl)lysine. 2-(alpha-Hydroxypropyl)thiamine diphosphate + Enzyme N6-(lipoyl)lysine <=> Enzyme N6-(S-propyldihydrolipoyl)lysine + Thiamin diphosphate (R10997, EC 1.2.4.4). Catalysed by 2-oxoisovalerate dehydrogenase E1 component: LPB03_02855.
  (S)-3-Methyl-2-oxopentanoic acid <=> [Dihydrolipoyllysine-residue (2-methylpropanoyl)transferase] S-(2-methylbutanoyl)dihydrolipoyllysine. (S)-3-Methyl-2-oxopentanoic acid + Enzyme N6-(lipoyl)lysine <=> [Dihydrolipoyllysine-residue (2-methylpropanoyl)transferase] S-(2-methylbutanoyl)dihydrolipoyllysine + CO2 (R04225, EC 1.2.4.4). Catalysed by 2-oxoisovalerate dehydrogenase E1 component: LPB03_02855.
  alpha-D-Glucose <=> D-Fructose (R00878, EC 5.3.1.5). Catalysed by xylose isomerase: LPB03_09695.
  D-Fructose <=> D-Fructose 6-phosphate. ATP + D-Fructose <=> ADP + D-Fructose 6-phosphate (R00760, EC 2.7.1.4). Catalysed by fructokinase: LPB03_02965, LPB03_05055, LPB03_05955.
  D-Fructose 1-phosphate <=> Glycerone phosphate. D-Fructose 1-phosphate <=> Glycerone phosphate + D-Glyceraldehyde (R02568, EC 4.1.2.13). Catalysed by fructose-bisphosphate aldolase, class II: LPB03_13615.
  alpha-D-Glucose <=> beta-D-Glucose (R01602, EC 5.1.3.3). Catalysed by aldose 1-epimerase: LPB03_06570, LPB03_14160.
  beta-D-Glucose <=> beta-D-Glucose 6-phosphate. Polyphosphate + beta-D-Glucose <=> Polyphosphate + beta-D-Glucose 6-phosphate (R02187, EC 2.7.1.63). Catalysed by polyphosphate glucokinase: LPB03_04145.
  alpha-D-Glucose <=> Dextrin. Dextrin + H2O <=> D-Glucose + Dextrin (R01791, EC 3.2.1.3). Catalysed by glucan 1,4-alpha-glucosidase: LPB03_00400.
  CTP <=> CMP. CTP + H2O <=> CMP + Diphosphate (R00515, EC 3.6.1.-). Catalysed by nucleoside triphosphate pyrophosphatase: LPB03_02095.
  CMP <=> Cytidine. CMP + H2O <=> Cytidine + Orthophosphate (R00511, EC 3.1.3.5). Catalysed by 5'-nucleotidase: LPB03_03125; 5'/3'-nucleotidase: LPB03_07650.
  Cytidine <=> Uridine. Cytidine + H2O <=> Uridine + Ammonia (R01878, EC 3.5.4.5). Catalysed by cytidine deaminase: LPB03_06975.
  CMP <=> Cytidine. ATP + Cytidine <=> ADP + CMP (R00513, EC 2.7.1.48). Catalysed by uridine kinase: LPB03_06645.
  CMP <=> Cytidine. UTP + Cytidine <=> UDP + CMP (R00516). Catalysed by uridine kinase: LPB03_06645.
  CMP <=> Cytidine. GTP + Cytidine <=> GDP + CMP (R00517, EC 2.7.1.48). Catalysed by uridine kinase: LPB03_06645.
  CMP <=> Cytidine. dATP + Cytidine <=> dADP + CMP (R01548). Catalysed by uridine kinase: LPB03_06645.
  CMP <=> Cytidine. dGTP + Cytidine <=> dGDP + CMP (R02091). Catalysed by uridine kinase: LPB03_06645.
  CMP <=> Cytidine. dCTP + Cytidine <=> dCDP + CMP (R02371). Catalysed by uridine kinase: LPB03_06645.
  CMP <=> Cytidine. dUTP + Cytidine <=> dUDP + CMP (R02372). Catalysed by uridine kinase: LPB03_06645.
  CDP <=> CMP. ATP + CMP <=> ADP + CDP (R00512, EC 2.7.4.25). Catalysed by CMP/dCMP kinase: LPB03_00115.
  dUMP <=> dCMP. dCMP + H2O <=> dUMP + Ammonia (R01663, EC 3.5.4.12). Catalysed by dCMP deaminase: LPB03_11605.
  L-Serine <=> Dehydroalanine. L-Serine <=> Dehydroalanine + H2O (R00590, EC 4.3.1.17). Catalysed by L-serine dehydratase: LPB03_06800.
  L-Serine <=> L-Cysteine. L-Serine + Hydrogen sulfide <=> L-Cysteine + H2O (R00891, EC 4.2.1.22). Catalysed by cystathionine beta-synthase: LPB03_01645, LPB03_04410.
  L-Serine <=> 5,10-Methylenetetrahydromethanopterin. L-Serine + 5,6,7,8-Tetrahydromethanopterin <=> 5,10-Methylenetetrahydromethanopterin + Glycine + H2O (R09099, EC 2.1.2.1). Catalysed by glycine hydroxymethyltransferase: glyA.
  Chitobiose <=> N-Acetyl-D-glucosamine. Chitobiose + H2O <=> 2 N-Acetyl-D-glucosamine (R00022, EC 3.2.1.52). Catalysed by beta-N-acetylhexosaminidase: LPB03_05425; hexosaminidase: LPB03_14065, LPB03_15960.
  Uroporphyrinogen I <=> Coproporphyrinogen I. Uroporphyrinogen I <=> Coproporphyrinogen I + 4 CO2 (R04972, EC 4.1.1.37). Catalysed by uroporphyrinogen decarboxylase: LPB03_04690.
  Protoporphyrin <=> Magnesium protoporphyrin. ATP + Protoporphyrin + Magnesium cation + H2O <=> ADP + Orthophosphate + Magnesium protoporphyrin + 2 H+ (R03877, EC 6.6.1.1). Catalysed by magnesium chelatase subunit I: LPB03_06025.
  Heme <=> Heme O. Heme + H2O + trans,trans-Farnesyl diphosphate <=> Heme O + Diphosphate (R07411, EC 2.5.1.141). Catalysed by heme o synthase: LPB03_07945.
  Heme O <=> Heme A. Heme O + H2O + 2 Acceptor <=> Heme A + 2 Reduced acceptor (R07412, EC 1.17.99.9). Catalysed by heme a synthase: LPB03_14425.
  Hydroxyproline <=> L-1-Pyrroline-3-hydroxy-5-carboxylate. Hydroxyproline + NAD+ <=> L-1-Pyrroline-3-hydroxy-5-carboxylate + NADH + H+ (R03291, EC 1.5.1.2). Catalysed by pyrroline-5-carboxylate reductase: LPB03_01900, LPB03_03970.
  Hydroxyproline <=> L-1-Pyrroline-3-hydroxy-5-carboxylate. Hydroxyproline + NADP+ <=> L-1-Pyrroline-3-hydroxy-5-carboxylate + NADPH + H+ (R03293, EC 1.5.1.2). Catalysed by pyrroline-5-carboxylate reductase: LPB03_01900, LPB03_03970.
  alpha-D-Ribose 1-phosphate <=> D-Ribose 5-phosphate (R01057, EC 5.4.2.2). Catalysed by phosphoglucomutase: LPB03_16060.
  UMP <=> UTP. UTP + H2O <=> UMP + Diphosphate (R00662, EC 3.6.1.-). Catalysed by nucleoside triphosphate pyrophosphatase: LPB03_02095.
  UMP <=> Uridine. UMP + H2O <=> Uridine + Orthophosphate (R00963, EC 3.1.3.5). Catalysed by 5'-nucleotidase: LPB03_03125; 5'/3'-nucleotidase: LPB03_07650.
  UMP <=> Uracil. UMP + Diphosphate <=> Uracil + 5-Phospho-alpha-D-ribose 1-diphosphate (R00966, EC 2.4.2.9). Catalysed by uracil phosphoribosyltransferase: LPB03_12245; pyrimidine operon attenuation protein / uracil phosphoribosyltransferase: LPB03_00670, LPB03_05645.
  UMP <=> Uridine. UTP + Uridine <=> UDP + UMP (R00967). Catalysed by uridine kinase: LPB03_06645.
  UMP <=> Uridine. GTP + Uridine <=> GDP + UMP (R00968, EC 2.7.1.48). Catalysed by uridine kinase: LPB03_06645.
  UMP <=> Uridine. ITP + Uridine <=> IDP + UMP (R00970). Catalysed by uridine kinase: LPB03_06645.
  UMP <=> Uridine. dGTP + Uridine <=> dGDP + UMP (R01880). Catalysed by uridine kinase: LPB03_06645.
  UMP <=> Uridine. dTTP + Uridine <=> dTDP + UMP (R02097). Catalysed by uridine kinase: LPB03_06645.
  UMP <=> Uridine. dCTP + Uridine <=> dCDP + UMP (R02327). Catalysed by uridine kinase: LPB03_06645.
  UMP <=> Uridine. dUTP + Uridine <=> dUDP + UMP (R02332). Catalysed by uridine kinase: LPB03_06645.
  Thiamin diphosphate <=> Thiamin monophosphate. Thiamin diphosphate + H2O <=> Thiamin monophosphate + Orthophosphate (R00615, EC 3.6.1.-). Catalysed by ribosome biogenesis GTPase / thiamine phosphate phosphatase: LPB03_14195.
  Thiamin diphosphate <=> Thiamin triphosphate. Thiamin diphosphate + ADP <=> Thiamin triphosphate + AMP (R11319, EC 2.7.4.3). Catalysed by adenylate kinase: LPB03_15130.
  Menaquinone <=> Menaquinol. Menaquinone + H+ + NADH <=> Menaquinol + NAD+ (R02964, EC 1.6.5.2). Catalysed by NAD(P)H dehydrogenase (quinone): LPB03_03825.
  2-Polyprenyl-6-methoxy-1,4-benzoquinone <=> 2-Polyprenyl-3-methyl-6-methoxy-1,4-benzoquinone. 2-Polyprenyl-6-methoxy-1,4-benzoquinone + S-Adenosyl-L-methionine <=> 2-Polyprenyl-3-methyl-6-methoxy-1,4-benzoquinone + S-Adenosyl-L-homocysteine (R08774). Catalysed by demethylmenaquinone methyltransferase / 2-methoxy-6-polyprenyl-1,4-benzoquinol methylase: LPB03_13635.
  meso-2,6-Diaminoheptanedioate <=> UDP-N-acetylmuramoyl-L-alanyl-gamma-D-glutamyl-meso-2,6-diaminopimelate. ATP + UDP-N-acetylmuramoyl-L-alanyl-D-glutamate + meso-2,6-Diaminoheptanedioate <=> ADP + Orthophosphate + UDP-N-acetylmuramoyl-L-alanyl-gamma-D-glutamyl-meso-2,6-diaminopimelate (R02788, EC 6.3.2.13). Catalysed by UDP-N-acetylmuramoyl-L-alanyl-D-glutamate--2,6-diaminopimelate ligase: LPB03_14605.
  UDP-N-acetylmuramoyl-L-alanyl-gamma-D-glutamyl-meso-2,6-diaminopimelate <=> UDP-N-acetylmuramoyl-L-alanyl-D-glutamyl-6-carboxy-L-lysyl-D-alanyl-D-alanine. ATP + UDP-N-acetylmuramoyl-L-alanyl-gamma-D-glutamyl-meso-2,6-diaminopimelate + D-Alanyl-D-alanine <=> ADP + Orthophosphate + UDP-N-acetylmuramoyl-L-alanyl-D-glutamyl-6-carboxy-L-lysyl-D-alanyl-D-alanine (R04617, EC 6.3.2.10). Catalysed by UDP-N-acetylmuramoyl-tripeptide--D-alanyl-D-alanine ligase: LPB03_06995.
  UDP-N-acetylmuramoyl-L-alanyl-D-glutamyl-6-carboxy-L-lysyl-D-alanyl-D-alanine <=> Undecaprenyl-diphospho-N-acetylmuramoyl-L-alanyl-D-glutamyl-meso-2,6-diaminopimeloyl-D-alanyl-D-alanine. UDP-N-acetylmuramoyl-L-alanyl-D-glutamyl-6-carboxy-L-lysyl-D-alanyl-D-alanine + di-trans,poly-cis-Undecaprenyl phosphate <=> UMP + Undecaprenyl-diphospho-N-acetylmuramoyl-L-alanyl-D-glutamyl-meso-2,6-diaminopimeloyl-D-alanyl-D-alanine (R05630, EC 2.7.8.13). Catalysed by phospho-N-acetylmuramoyl-pentapeptide-transferase: LPB03_14610.
  Undecaprenyl-diphospho-N-acetylmuramoyl-L-alanyl-D-glutamyl-meso-2,6-diaminopimeloyl-D-alanyl-D-alanine <=> Undecaprenyl-diphospho-N-acetylmuramoyl-(N-acetylglucosamine)-L-alanyl-D-glutamyl-meso-2,6-diaminopimeloyl-D-alanyl-D-alanine. Undecaprenyl-diphospho-N-acetylmuramoyl-L-alanyl-D-glutamyl-meso-2,6-diaminopimeloyl-D-alanyl-D-alanine + UDP-N-acetyl-alpha-D-glucosamine <=> Undecaprenyl-diphospho-N-acetylmuramoyl-(N-acetylglucosamine)-L-alanyl-D-glutamyl-meso-2,6-diaminopimeloyl-D-alanyl-D-alanine + UDP (R05032, EC 2.4.1.227). Catalysed by UDP-N-acetylglucosamine--N-acetylmuramyl-(pentapeptide) pyrophosphoryl-undecaprenol N-acetylglucosamine transferase: LPB03_14625.
  Sucrose <=> D-Glucose + D-Fructose. Sucrose + H2O <=> D-Fructose + D-Glucose (R00801, EC 3.2.1.20). Catalysed by alpha-glucosidase: LPB03_07530.
  Cellobiose <=> D-Glucose. Cellobiose + H2O <=> 2 D-Glucose (R00306, EC 3.2.1.21). Catalysed by beta-glucosidase: LPB03_00465, LPB03_04955, LPB03_10190, LPB03_13795; beta-glucosidase: LPB03_10185.
  Cellulose <=> Cellodextrin. Cellulose + H2O <=> Cellulose + Cellodextrin (R11307, EC 3.2.1.4). Catalysed by endoglucanase: LPB03_05815, LPB03_10165.
  Cellodextrin <=> Cellobiose. Cellodextrin + (n-2) H2O <=> (n-2) D-Glucose + Cellobiose (R02887, EC 3.2.1.21). Catalysed by beta-glucosidase: LPB03_00465, LPB03_04955, LPB03_10190, LPB03_13795; beta-glucosidase: LPB03_10185.
  Cellodextrin <=> Cellobiose (R11308, EC 3.2.1.4). Catalysed by endoglucanase: LPB03_05815, LPB03_10165.
  1,3-beta-D-Glucan <=> D-Glucose. 1,3-beta-D-Glucan + H2O <=> D-Glucose + 1,3-beta-D-Glucan (R00308, EC 3.2.1.58). Catalysed by glucan 1,3-beta-glucosidase: LPB03_00485.
  beta-D-Glucoside <=> D-Glucose. beta-D-Glucoside + H2O <=> D-Glucose + ROH (R03527, EC 3.2.1.21). Catalysed by beta-glucosidase: LPB03_00465, LPB03_04955, LPB03_10190, LPB03_13795; beta-glucosidase: LPB03_10185.
  L-Arabinose <=> L-Ribulose (R01761, EC 5.3.1.4). Catalysed by L-arabinose isomerase: LPB03_06565.
  O-Succinyl-L-homoserine <=> L-Homocysteine. O-Succinyl-L-homoserine + Hydrogen sulfide <=> L-Homocysteine + Succinate (R01288, EC 2.5.1.-). Catalysed by O-succinylhomoserine sulfhydrylase: LPB03_13955.
  (Gal)1 (GlcNAc)3 (LFuc)1 (Man)3 (Asn)1 <=> (Gal)1 (GlcNAc)2 (LFuc)1 (Man)3 (Asn)1. G13057 + H2O <=> N-Acetyl-D-glucosamine + G13058 (R09323, EC 3.2.1.52). Catalysed by hexosaminidase: LPB03_14085.
  (Indol-3-yl)acetamide <=> Indole-3-acetate. (Indol-3-yl)acetamide + H2O <=> Indole-3-acetate + Ammonia (R03096, EC 3.5.1.4). Catalysed by amidase: LPB03_16210.
  L-Formylkynurenine <=> Formylanthranilate. L-Formylkynurenine + H2O <=> Formylanthranilate + L-Alanine (R03936, EC 3.7.1.3). Catalysed by kynureninase: LPB03_06900.
  Formylanthranilate <=> Anthranilate. Formylanthranilate + H2O <=> Formate + Anthranilate (R00988, EC 3.5.1.9). Catalysed by arylformamidase: LPB03_07335.
  Anthranilate <=> L-Kynurenine. L-Kynurenine + H2O <=> Anthranilate + L-Alanine (R00987, EC 3.7.1.3). Catalysed by kynureninase: LPB03_06900.
  3-Hydroxyanthranilate <=> Cinnavalininate. 2 3-Hydroxyanthranilate + 4 Oxygen <=> Cinnavalininate + 2 Superoxide + 2 Hydrogen peroxide + 2 H+ (R02670, EC 1.11.1.21, 1.11.1.6). Catalysed by catalase: LPB03_03010; catalase-peroxidase: LPB03_05475.
  Nicotinate D-ribonucleotide <=> Nicotinate D-ribonucleoside. Nicotinate D-ribonucleotide + H2O <=> Nicotinate D-ribonucleoside + Orthophosphate (R03346, EC 3.1.3.5). Catalysed by 5'-nucleotidase: LPB03_03125; 5'/3'-nucleotidase: LPB03_07650.
  Nicotinate D-ribonucleoside <=> Nicotinate. Nicotinate D-ribonucleoside + Orthophosphate <=> Nicotinate + alpha-D-Ribose 1-phosphate + H+ (R02295, EC 2.4.2.1). Catalysed by purine-nucleoside phosphorylase: LPB03_08045; purine-nucleoside phosphorylase: LPB03_04845.
  NAD+ <=> NADP+. ATP + NAD+ <=> ADP + NADP+ (R00104, EC 2.7.1.23). Catalysed by NAD+ kinase: LPB03_13140.
  NAD+ <=> Nicotinamide. NAD+ + Histone N6-acetyl-L-lysine + H2O <=> Nicotinamide + Histone-L-lysine + O-Acetyl-ADP-ribose + H+ (R10633, EC 2.3.1.286). Catalysed by NAD-dependent protein deacetylase/lipoamidase: LPB03_02400.
  NAD+ <=> Nicotinamide. NAD+ + Protein N6-acetyl-L-lysine + H2O <=> Nicotinamide + Protein lysine + O-Acetyl-ADP-ribose + H+ (R10634, EC 2.3.1.286). Catalysed by NAD-dependent protein deacetylase/lipoamidase: LPB03_02400.
  dGDP <=> dGTP. dGTP + Pyruvate <=> dGDP + Phosphoenolpyruvate (R01858, EC 2.7.1.40). Catalysed by pyruvate kinase: LPB03_11435.
  dGDP <=> dGMP. ATP + dGMP <=> ADP + dGDP (R02090, EC 2.7.4.8). Catalysed by guanylate kinase: LPB03_12230.
  dCDP <=> dCMP. ATP + dCMP <=> ADP + dCDP (R01665, EC 2.7.4.25). Catalysed by CMP/dCMP kinase: LPB03_00115.
  Links Enzyme N6-(lipoyl)lysine + 4-Methyl-2-oxopentanoate and [Dihydrolipoyllysine-residue (2-methylpropanoyl)transferase] S-(3-methylbutanoyl)dihydrolipoyllysine. 4-Methyl-2-oxopentanoate + Enzyme N6-(lipoyl)lysine <=> [Dihydrolipoyllysine-residue (2-methylpropanoyl)transferase] S-(3-methylbutanoyl)dihydrolipoyllysine + CO2 (R01702, EC 1.2.4.4). Catalysed by 2-oxoisovalerate dehydrogenase E1 component: LPB03_02855.
  (Alginate)n <=> Oligouronide with 4-deoxy-alpha-L-erythro-hex-4-enopyranuronosyl group (R03706, EC 4.2.2.3). Catalysed by poly(beta-D-mannuronate) lyase: LPB03_04285, LPB03_09640, LPB03_09645, LPB03_09670.
  1,4-beta-D-Mannan <=> D-Mannose. 1,4-beta-D-Mannan + (n-1) H2O <=> n D-Mannose (R01332, EC 3.2.1.78). Catalysed by mannan endo-1,4-beta-mannosidase: LPB03_05810, LPB03_10210, LPB03_10235; mannan endo-1,4-beta-mannosidase: LPB03_10205.
  L-Alanine <=> Pyruvate. L-Alanine + NAD+ + H2O <=> Pyruvate + Ammonia + NADH + H+ (R00396, EC 1.4.1.1). Catalysed by alanine dehydrogenase: LPB03_00565, LPB03_02435.
  L-Alanine <=> D-Alanine (R00401, EC 5.1.1.1). Catalysed by alanine racemase: LPB03_12900.
  4-Guanidinobutanamide <=> 4-Guanidinobutanoate. 4-Guanidinobutanamide + H2O <=> 4-Guanidinobutanoate + Ammonia (R03180, EC 3.5.1.4). Catalysed by amidase: LPB03_16210.
  Indole <=> L-Tryptophan. L-Serine + Indole <=> L-Tryptophan + H2O (R00674, EC 4.2.1.20). Catalysed by tryptophan synthase alpha chain: LPB03_15040; tryptophan synthase beta chain: LPB03_15045.
  Pyridoxal phosphate <=> Pyridoxamine phosphate. Pyridoxamine phosphate + H2O + Oxygen <=> Pyridoxal phosphate + Ammonia + Hydrogen peroxide (R00277, EC 1.4.3.5). Catalysed by pyridoxamine 5'-phosphate oxidase: LPB03_15765.
  D-Glucono-1,5-lactone <=> beta-D-Glucose. beta-D-Glucose + NAD+ <=> D-Glucono-1,5-lactone + NADH + H+ (R01520, EC 1.1.1.47). Catalysed by glucose 1-dehydrogenase: LPB03_03455.
  D-Glucono-1,5-lactone <=> beta-D-Glucose. beta-D-Glucose + NADP+ <=> D-Glucono-1,5-lactone + NADPH + H+ (R01521, EC 1.1.1.47). Catalysed by glucose 1-dehydrogenase: LPB03_03455.
  Thymidine <=> dTMP. ATP + Thymidine <=> ADP + dTMP (R01567, EC 2.7.1.21). Catalysed by thymidine kinase: LPB03_12905.
  dTTP <=> dTMP. dTTP + H2O <=> dTMP + Diphosphate (R11323, EC 3.6.1.-). Catalysed by nucleoside triphosphate pyrophosphatase: LPB03_02095.
  Thymidine <=> dTMP. dTMP + H2O <=> Thymidine + Orthophosphate (R01569, EC 3.1.3.5). Catalysed by 5'-nucleotidase: LPB03_03125; 5'/3'-nucleotidase: LPB03_07650.
  3-Hydroxypimeloyl-CoA <=> 3-Oxopimeloyl-CoA. 3-Hydroxypimeloyl-CoA + NAD+ <=> 3-Oxopimeloyl-CoA + NADH + H+ (R05305, EC 1.1.1.35). Catalysed by 3-hydroxyacyl-CoA dehydrogenase: LPB03_05515.
  3-Oxopimeloyl-CoA <=> Glutaryl-CoA. 3-Oxopimeloyl-CoA + CoA <=> Glutaryl-CoA + Acetyl-CoA (R05586, EC 2.3.1.16). Catalysed by acetyl-CoA acyltransferase: LPB03_05520.
  Biotin <=> Biotinyl-5'-AMP. ATP + Biotin <=> Diphosphate + Biotinyl-5'-AMP (R01074, EC 6.3.4.15). Catalysed by BirA family transcriptional regulator, biotin operon repressor / biotin---[acetyl-CoA-carboxylase] ligase: LPB03_06705.
  Biotinyl-5'-AMP <=> Holo-[carboxylase]. Biotinyl-5'-AMP + Apo-[carboxylase] <=> AMP + Holo-[carboxylase] (R05145, EC 6.3.4.15). Catalysed by BirA family transcriptional regulator, biotin operon repressor / biotin---[acetyl-CoA-carboxylase] ligase: LPB03_06705.
  HCO3- <=> CO2. HCO3- + H+ <=> CO2 + H2O (R10092, EC 4.2.1.1). Catalysed by carbonic anhydrase: LPB03_11520.
  ADP-glucose <=> alpha-Maltose 1-phosphate. ADP-glucose + D-Glucose 1-phosphate <=> ADP + alpha-Maltose 1-phosphate (R11530, EC 2.4.1.342). Catalysed by alpha-maltose-1-phosphate synthase: LPB03_07510.
  alpha-Maltose 1-phosphate <=> Amylose. alpha-Maltose 1-phosphate + Amylose(n) <=> Orthophosphate + Amylose(n+2) (R09994, EC 2.4.99.16). Catalysed by starch synthase (maltosyl-transferring): LPB03_07520.
  Starch <=> alpha-D-Glucose. Starch + H2O <=> D-Glucose + Starch (R01790, EC 3.2.1.3). Catalysed by glucan 1,4-alpha-glucosidase: LPB03_00400.
  Starch <=> Dextrin. Starch <=> Dextrin + Maltose (R02112, EC 3.2.1.1). Catalysed by alpha-amylase: LPB03_00395.
  Maltodextrin <=> Maltose. Maltodextrin + H2O <=> Maltose (R11262, EC 3.2.1.1). Catalysed by alpha-amylase: LPB03_00395.
  Maltose <=> D-Glucose. Maltose + H2O <=> 2 D-Glucose (R00028, EC 3.2.1.20). Catalysed by alpha-glucosidase: LPB03_07530.
  Maltose <=> D-Glucose. Maltose + Orthophosphate <=> D-Glucose + beta-D-Glucose 1-phosphate (R01555, EC 2.4.1.8). Catalysed by maltose phosphorylase: LPB03_00370.
  Tetrahydrobiopterin <=> 4a-Hydroxytetrahydrobiopterin. L-Phenylalanine + Tetrahydrobiopterin + Oxygen <=> L-Tyrosine + 4a-Hydroxytetrahydrobiopterin (R07211, EC 1.14.16.1). Catalysed by phenylalanine-4-hydroxylase: LPB03_08905.
  4a-Hydroxytetrahydrobiopterin <=> Dihydrobiopterin. 4a-Hydroxytetrahydrobiopterin <=> Dihydrobiopterin + H2O (R04734, EC 4.2.1.96). Catalysed by 4a-hydroxytetrahydrobiopterin dehydratase: LPB03_01580.
  Tetrahydrobiopterin <=> 7,8-Dihydrobiopterin. Tetrahydrobiopterin + NADP+ <=> 7,8-Dihydrobiopterin + NADPH + H+ (R11765, EC 1.5.1.3). Catalysed by dihydrofolate reductase: LPB03_07450.
  O-Acetyl-L-serine <=> S-Sulfo-L-cysteine. O-Acetyl-L-serine + Thiosulfate <=> S-Sulfo-L-cysteine + Acetate (R03132, EC 2.5.1.144). Catalysed by S-sulfo-L-cysteine synthase (O-acetyl-L-serine-dependent): LPB03_14025.
  Naringenin 7-O-beta-D-glucoside <=> Naringin. Naringin + H2O <=> Naringenin 7-O-beta-D-glucoside + beta-L-Rhamnose (R13064, EC 3.2.1.40). Catalysed by alpha-L-rhamnosidase: LPB03_10355, LPB03_10375.
  Naringenin <=> Naringenin 7-O-beta-D-glucoside. Naringenin 7-O-beta-D-glucoside + H2O <=> Naringenin + beta-D-Glucose (R13081, EC 3.2.1.21). Catalysed by beta-glucosidase: LPB03_00465, LPB03_04955, LPB03_10190, LPB03_13795; beta-glucosidase: LPB03_10185.
  (S)-4-Hydroxymandelonitrile <=> Dhurrin. Dhurrin + H2O <=> (S)-4-Hydroxymandelonitrile + beta-D-Glucose (R10035, EC 3.2.1.21). Catalysed by beta-glucosidase: LPB03_00465, LPB03_04955, LPB03_10190, LPB03_13795; beta-glucosidase: LPB03_10185.
  N-Acylsphingosine <=> Glucosylceramide. Glucosylceramide + H2O <=> D-Glucose + N-Acylsphingosine (R01498, EC 3.2.1.45). Catalysed by glucosylceramidase: LPB03_00475, LPB03_04950.
  L-Ribulose 5-phosphate <=> L-Ribulose. ATP + L-Ribulose <=> ADP + L-Ribulose 5-phosphate (R02439, EC 2.7.1.16). Catalysed by L-ribulokinase: LPB03_06555.
  Molybdoenzyme molybdenum cofactor <=> Guanylyl molybdenum cofactor. Molybdoenzyme molybdenum cofactor + GTP <=> Guanylyl molybdenum cofactor + Diphosphate (R11581, EC 2.7.7.77). Catalysed by molybdenum cofactor guanylyltransferase: LPB03_12375.
  Molybdoenzyme molybdenum cofactor <=> Cytidylyl molybdenum cofactor. Molybdoenzyme molybdenum cofactor + CTP <=> Cytidylyl molybdenum cofactor + Diphosphate (R11582, EC 2.7.7.76). Catalysed by molybdenum cofactor cytidylyltransferase: LPB03_08790.
